One subsystem of Lactobacillus parabuchneri strain FAM21834 (Tjmoutinho/Lactobacillus), a genome-scale metabolic model of Lentilactobacillus parabuchneri: 18 reactions and 4 genes.
The model file names no subsystems; reactions are grouped by the subsystem or pathway that their identifiers have in BiGG, VMH, KEGG or MetaCyc, so a group may be only a fragment of its pathway.

1. Dodecanoyl-[acyl-carrier protein]:malonyl-CoA C-acyltransferase(decarboxylating, oxoacyl- and enoyl-reducing), EC 1.3.1.9, 2.3.1.86
   NADH + 2 H+ + (2E)-Dodecenoyl-[acp] => NAD + Dodecanoyl-ACP  (cytosol)
   Genes: 152331_._20_._peg_._1726

2. dodecanoyl-[acyl-carrier-protein]:malonyl-[acyl-carrier-protein] C-acyltransferase (decarboxylating), EC 2.3.1.179, 2.3.1.180, 2.3.1.41
   Dodecanoyl-ACP + Malonyl-acyl-carrierprotein- => CO2 + 3-oxotetradecanoyl-acp + ACP  (cytosol)
   Genes: 152331_._20_._peg_._1716 and 152331_._20_._peg_._1720

3. [Acyl-carrier-protein] acetyltransferase
   CoA + H+ + hexadecanoyl-acp <=> Palmitoyl-CoA + ACP  (cytosol)
   Genes: 152331_._20_._peg_._1718

4. Malonyl-CoA:[acyl-carrier-protein] S-malonyltransferase, EC 2.3.1.39, 2.3.1.85, 2.3.1.86
   H+ + Malonyl-CoA + ACP <=> CoA + Malonyl-acyl-carrierprotein-  (cytosol)
   Genes: 152331_._20_._peg_._1718

5. butyryl-[acyl-carrier protein]:malonyl-[acyl-carrier-protein] C-acyltransferase (decarboxylating), EC 2.3.1.179, 2.3.1.180, 2.3.1.41
   Butyryl-ACP + Malonyl-acyl-carrierprotein- => CO2 + 3-Oxohexanoyl-[acp] + ACP  (cytosol)
   Genes: 152331_._20_._peg_._1716 and 152331_._20_._peg_._1720

6. acetyl-CoA:[acyl-carrier-protein] S-acetyltransferase, EC 2.3.1.179, 2.3.1.180, 2.3.1.38
   Acetyl-CoA + ACP <=> CoA + Acetyl-ACP  (cytosol)
   Genes: 152331_._20_._peg_._1716 and 152331_._20_._peg_._1720

7. Acyl-[acyl-carrier-protein]:malonyl-[acyl-carrier-protein] C-acyltransferase (decarboxylating), EC 2.3.1.179, 2.3.1.180, 2.3.1.41
   Malonyl-acyl-carrierprotein- + Acetyl-ACP => CO2 + Acetoacetyl-ACP + ACP  (cytosol)
   Genes: 152331_._20_._peg_._1716 and 152331_._20_._peg_._1720

8. hexanoyl-[acyl-carrier protein]:malonyl-[acyl-carrier-protein] C-acyltransferase (decarboxylating), EC 2.3.1.179, 2.3.1.180, 2.3.1.41
   H+ + Hexanoyl-ACP + Malonyl-acyl-carrierprotein- => CO2 + 3-oxooctanoyl-acp + ACP  (cytosol)
   Genes: 152331_._20_._peg_._1716 and 152331_._20_._peg_._1720

9. Decanoyl-[acyl-carrier protein]:malonyl-[acyl-carrier-protein] C-acyltransferase (decarboxylating), EC 2.3.1.179, 2.3.1.180, 2.3.1.41
   Decanoyl-ACP + Malonyl-acyl-carrierprotein- => CO2 + 3-oxododecanoyl-acp + ACP  (cytosol)
   Genes: 152331_._20_._peg_._1716 and 152331_._20_._peg_._1720

10. Tetradecanoyl-[acyl-carrier protein]:malonyl-[acyl-carrier-protein] C-acyltransferase (decarboxylating), EC 2.3.1.179, 2.3.1.180, 2.3.1.41
   Myristoyl-ACP + Malonyl-acyl-carrierprotein- => CO2 + 3-oxohexadecanoyl-acp + ACP  (cytosol)
   Genes: 152331_._20_._peg_._1716 and 152331_._20_._peg_._1720

11. Octanoyl-[acyl-carrier protein]:malonyl-[acyl-carrier-protein] C-acyltransferase (decarboxylating), EC 2.3.1.179, 2.3.1.180, 2.3.1.41
   Octanoyl-ACP + Malonyl-acyl-carrierprotein- => CO2 + 3-oxodecanoyl-acp + ACP  (cytosol)
   Genes: 152331_._20_._peg_._1716 and 152331_._20_._peg_._1720

12. Decanoyl-[acyl-carrier protein]:malonyl-CoA C-acyltransferase(decarboxylating, oxoacyl- and enoyl-reducing), EC 1.3.1.9, 2.3.1.86
   NADH + 2 H+ + (2E)-Decenoyl-[acp] => NAD + Decanoyl-ACP  (cytosol)
   Genes: 152331_._20_._peg_._1726

13. Butyryl-[acyl-carrier protein]:malonyl-CoA C-acyltransferase(decarboxylating, oxoacyl- and enoyl-reducing), EC 1.3.1.9, 2.3.1.86
   NADH + 2 H+ + But-2-enoyl-[acyl-carrier protein] => NAD + Butyryl-ACP  (cytosol)
   Genes: 152331_._20_._peg_._1726

14. rxn07579, EC 1.3.1.-, 1.3.1.9
   NADH + H+ + (2E)-Octadecenoyl-[acp] <=> NAD + Stearoyl-[acyl-carrier protein]  (cytosol)
   Genes: 152331_._20_._peg_._1726

15. Octanoyl-[acyl-carrier protein]:malonyl-CoA C-acyltransferase(decarboxylating, oxoacyl- and enoyl-reducing), EC 1.3.1.9, 2.3.1.86
   NADH + H+ + (2E)-Octenoyl-[acp] => NAD + Octanoyl-ACP  (cytosol)
   Genes: 152331_._20_._peg_._1726

16. Hexadecanoyl-[acyl-carrier protein]:malonyl-CoA C-acyltransferase(decarboxylating, oxoacyl- and enoyl-reducing), EC 1.3.1.9, 2.3.1.86
   NADH + H+ + (2E)-Hexadecenoyl-[acp] => NAD + hexadecanoyl-acp  (cytosol)
   Genes: 152331_._20_._peg_._1726

17. Tetradecanoyl-[acyl-carrier protein]:malonyl-CoA C-acyltransferase(decarboxylating, oxoacyl- and enoyl-reducing), EC 1.3.1.9, 2.3.1.86
   NADH + 2 H+ + (2E)-Tetradecenoyl-[acp] => NAD + Myristoyl-ACP  (cytosol)
   Genes: 152331_._20_._peg_._1726

18. Hexanoyl-[acyl-carrier protein]:malonyl-CoA C-acyltransferase(decarboxylating, oxoacyl- and enoyl-reducing), EC 1.3.1.9, 2.3.1.86
   NADH + H+ + (2E)-Hexenoyl-[acp] => NAD + Hexanoyl-ACP  (cytosol)
   Genes: 152331_._20_._peg_._1726

Genes: 152331_._20_._peg_._1716, 152331_._20_._peg_._1720, 152331_._20_._peg_._1726, 152331_._20_._peg_._1718

Subsystem: Fatty acid biosynthesis